# Naphthalene degradation - Stutzerimonas stutzeri ATCC 17588 = LMG 11199
KEGG pathway psz00626
Organism: Stutzerimonas stutzeri ATCC 17588 = LMG 11199 (Prokaryotes > Bacteria > other Gammaproteobacteria > Stutzerimonas)
Derived from the reference map by orthology, which does not show that the pathway is active here.
Class: Metabolism > Xenobiotics biodegradation and metabolism

Reactions:
  1-Hydroxymethylnaphthalene => 1-Naphthaldehyde. 1-Hydroxymethylnaphthalene + NAD+ <=> 1-Naphthaldehyde + NADH + H+ (R06917, EC 1.1.1.1). Catalysed by S-(hydroxymethyl)glutathione dehydrogenase / alcohol dehydrogenase: adhC (PSTAB_1467); alcohol dehydrogenase, propanol-preferring: adhA (PSTAB_0773), adhA (PSTAB_4136).
  (2-Naphthyl)methanol => 2-Naphthaldehyde. (2-Naphthyl)methanol + NAD+ <=> 2-Naphthaldehyde + NADH + H+ (R06927, EC 1.1.1.1). Catalysed by S-(hydroxymethyl)glutathione dehydrogenase / alcohol dehydrogenase: adhC; alcohol dehydrogenase, propanol-preferring: adhA.
